One subsystem of MethanothrixSoehngeniiGP6.mdl (vicru93/Community-scale-metabolic-modelling-in-AD), a genome-scale metabolic model of an organism or community that the file does not name: 5 reactions and 12 genes.
The model file names no subsystems; reactions are grouped by the subsystem or pathway that their identifiers have in BiGG, VMH, KEGG or MetaCyc, so a group may be only a fragment of its pathway.

1. (R,R)-tartrate hydro-lyase (oxaloacetate-forming), EC 4.2.1.32
   Tartrate => H2O + Oxaloacetate  (cytosol)
   Genes: MethanothrixSoehngeniiGP6.CDS.2855 and MethanothrixSoehngeniiGP6.CDS.2854

2. aldehyde dehydrogenase (glyoxylate, NAD)
   H2O + NAD + Glyoxalate <=> NADH + 2 H+ + Oxalate  (cytosol)
   Genes: MethanothrixSoehngeniiGP6.CDS.2647 and MethanothrixSoehngeniiGP6.CDS.2647_mRNA

3. hydrogen-peroxide:hydrogen-peroxide oxidoreductase, EC 1.11.1.21, 1.11.1.6
   2 H2O + O2 => 2 H2O2  (cytosol)
   Genes: MethanothrixSoehngeniiGP6.CDS.155_mRNA and MethanothrixSoehngeniiGP6.CDS.155

4. Formate:NAD+ oxidoreductase, EC 1.2.1.2, 1.17.1.9
   NAD + Formate => NADH + CO2  (cytosol)
   Genes: MethanothrixSoehngeniiGP6.CDS.3146 and MethanothrixSoehngeniiGP6.CDS.2149 and MethanothrixSoehngeniiGP6.CDS.3146_mRNA and MethanothrixSoehngeniiGP6.CDS.2149_mRNA

5. 2-Phosphoglycolate phosphohydrolase, EC 3.1.3.18
   H2O + 2-Phosphoglycolate => Phosphate + Glycolate  (cytosol)
   Genes: MethanothrixSoehngeniiGP6.CDS.3013_mRNA and MethanothrixSoehngeniiGP6.CDS.3013

Genes: MethanothrixSoehngeniiGP6.CDS.2855, MethanothrixSoehngeniiGP6.CDS.2854, MethanothrixSoehngeniiGP6.CDS.2647, MethanothrixSoehngeniiGP6.CDS.2647_mRNA, MethanothrixSoehngeniiGP6.CDS.155_mRNA, MethanothrixSoehngeniiGP6.CDS.155, MethanothrixSoehngeniiGP6.CDS.3146, MethanothrixSoehngeniiGP6.CDS.2149, MethanothrixSoehngeniiGP6.CDS.3146_mRNA, MethanothrixSoehngeniiGP6.CDS.2149_mRNA, MethanothrixSoehngeniiGP6.CDS.3013_mRNA, MethanothrixSoehngeniiGP6.CDS.3013

Subsystem: Glyoxylate and dicarboxylate metabolism